# Teichoic acid biosynthesis - Bacillus sp. BH072
KEGG pathway bacb00552
Organism: Bacillus sp. BH072 (Prokaryotes > Bacteria > Bacilli > Bacillus)
Derived from the reference map by orthology, which does not show that the pathway is active here.
Class: Metabolism > Glycan biosynthesis and metabolism

Reactions
di-trans,poly-cis-Undecaprenyl diphosphate => di-trans,poly-cis-Undecaprenyl phosphate. di-trans,poly-cis-Undecaprenyl diphosphate + H2O <=> di-trans,poly-cis-Undecaprenyl phosphate + Orthophosphate (R05627, EC 3.6.1.27). Catalysed by undecaprenyl-diphosphatase: OY17_17430; undecaprenyl-diphosphatase: OY17_00525, OY17_06740.
UDP-N-acetyl-D-glucosamine + di-trans,poly-cis-Undecaprenyl phosphate => beta-GlcNAc-P-undecaprenol. UDP-N-acetyl-D-glucosamine + di-trans,poly-cis-Undecaprenyl phosphate <=> UDP + beta-GlcNAc-P-undecaprenol (R12808). Catalysed by lipoteichoic acid polyisoprenyl-phosphate beta-N-acetylglucosaminyltransferase: OY17_06990.
beta-GlcNAc-P-undecaprenol + Polyglycerolphosphate lipoteichoic acid => (DAG)1 (Glc)2 (GlcNAc)1 (Gro)2 (*)1 (P)2. n beta-GlcNAc-P-undecaprenol + Polyglycerolphosphate lipoteichoic acid <=> n di-trans,poly-cis-Undecaprenyl phosphate + G13185 (R12811). Catalysed by lipoteichoic acid glycosylation protein: OY17_06995.
D-Alanine + (DAG)1 (Glc)2 (GlcNAc)1 (Gro)2 (*)1 (P)2 => (Ala)1 (DAG)1 (Glc)2 (GlcNAc)1 (Gro)2 (*)1 (P)2. ATP + D-Alanine + G13185 <=> AMP + Diphosphate + G13186 (R12812, EC 6.1.1.13). Catalysed by D-alanine--poly(phosphoribitol) ligase subunit 1: OY17_01515; membrane protein involved in D-alanine export: OY17_01520; D-alanine transfer protein: OY17_01530; D-alanine--poly(phosphoribitol) ligase subunit 2: OY17_01525.
D-Alanine + (DAG)1 (Gal)2 (Glc)1 (Gro)2 (*)1 (P)2 => (Ala)1 (DAG)1 (Gal)2 (Glc)1 (Gro)2 (*)1 (P)2. ATP + D-Alanine + G13192 <=> AMP + Diphosphate + G13193 (R12904, EC 6.1.1.13). Catalysed by D-alanine--poly(phosphoribitol) ligase subunit 1: OY17_01515; membrane protein involved in D-alanine export: OY17_01520; D-alanine transfer protein: OY17_01530; D-alanine--poly(phosphoribitol) ligase subunit 2: OY17_01525.
UDP-N-acetyl-D-glucosamine + di-trans,poly-cis-Undecaprenyl phosphate => N-Acetyl-alpha-D-glucosaminyl-diphospho-ditrans,octacis-undecaprenol. UDP-N-acetyl-D-glucosamine + di-trans,poly-cis-Undecaprenyl phosphate <=> N-Acetyl-alpha-D-glucosaminyl-diphospho-ditrans,octacis-undecaprenol + UMP (R12859, EC 2.7.8.33). Catalysed by UDP-GlcNAc:undecaprenyl-phosphate/decaprenyl-phosphate GlcNAc-1-phosphate transferase: OY17_00020, OY17_19680.
N-Acetyl-alpha-D-glucosaminyl-diphospho-ditrans,octacis-undecaprenol + UDP-N-acetyl-D-mannosamine => N-Acetyl-beta-D-mannosaminyl-(1->4)-N-acetyl-alpha-D-glucosaminyl-diphospho-ditrans,octacis-undecaprenol. UDP-N-acetyl-D-mannosamine + N-Acetyl-alpha-D-glucosaminyl-diphospho-ditrans,octacis-undecaprenol <=> N-Acetyl-beta-D-mannosaminyl-(1->4)-N-acetyl-alpha-D-glucosaminyl-diphospho-ditrans,octacis-undecaprenol + UDP (R06129, EC 2.4.1.187). Catalysed by N-acetylglucosaminyldiphosphoundecaprenol N-acetyl-beta-D-mannosaminyltransferase: OY17_00120.
N-Acetyl-beta-D-mannosaminyl-(1->4)-N-acetyl-alpha-D-glucosaminyl-diphospho-ditrans,octacis-undecaprenol + CDP-glycerol => 4-O-[(2R)-1-Glycerophospho]-N-acetyl-beta-D-mannosaminyl-(1->4)-N-acetyl-alpha-D-glucosaminyl-diphospho-ditrans,octacis-undecaprenol. CDP-glycerol + N-Acetyl-beta-D-mannosaminyl-(1->4)-N-acetyl-alpha-D-glucosaminyl-diphospho-ditrans,octacis-undecaprenol <=> CMP + 4-O-[(2R)-1-Glycerophospho]-N-acetyl-beta-D-mannosaminyl-(1->4)-N-acetyl-alpha-D-glucosaminyl-diphospho-ditrans,octacis-undecaprenol (R12860, EC 2.7.8.44). Catalysed by teichoic acid glycerol-phosphate primase: OY17_00125.
CDP-glycerol + 4-O-[(2R)-1-Glycerophospho]-N-acetyl-beta-D-mannosaminyl-(1->4)-N-acetyl-alpha-D-glucosaminyl-diphospho-ditrans,octacis-undecaprenol => PolyGroP-WTA. n CDP-glycerol + 4-O-[(2R)-1-Glycerophospho]-N-acetyl-beta-D-mannosaminyl-(1->4)-N-acetyl-alpha-D-glucosaminyl-diphospho-ditrans,octacis-undecaprenol <=> n CMP + PolyGroP-WTA (R12861, EC 2.7.8.12). Catalysed by CDP-glycerol glycerophosphotransferase: OY17_00105.
D-Alanine + alpha-Glycosylated WTA => (Ala)1 (Glc)1 (GlcNAc)1 (Gro)2 (ManNAc)1 (*)1 (P)2 (PP-Und)1. ATP + D-Alanine + alpha-Glycosylated WTA <=> AMP + Diphosphate + G13180 (R12863, EC 6.1.1.13). Catalysed by D-alanine--poly(phosphoribitol) ligase subunit 1: OY17_01515; membrane protein involved in D-alanine export: OY17_01520; D-alanine transfer protein: OY17_01530; D-alanine--poly(phosphoribitol) ligase subunit 2: OY17_01525.
D-Alanine + beta-Glycosylated WTA => (Ala)1 (Glc)1 (GlcNAc)1 (Gro)1 (ManNAc)1 (Rib-ol)2 (*)1 (P)3 (PP-Und)1. ATP + D-Alanine + beta-Glycosylated WTA <=> AMP + Diphosphate + G13171 (R12867, EC 6.1.1.13). Catalysed by D-alanine--poly(phosphoribitol) ligase subunit 1: OY17_01515; membrane protein involved in D-alanine export: OY17_01520; D-alanine transfer protein: OY17_01530; D-alanine--poly(phosphoribitol) ligase subunit 2: OY17_01525.
D-Alanine + alpha-O-GlcNAcylated WTA => (Ala)1 (GlcNAc)2 (Gro)2 (ManNAc)1 (Rib-ol)1 (*)1 (P)3 (PP-Und)1. ATP + D-Alanine + alpha-O-GlcNAcylated WTA <=> AMP + Diphosphate + G13175 (R12871, EC 6.1.1.13). Catalysed by D-alanine--poly(phosphoribitol) ligase subunit 1: OY17_01515; membrane protein involved in D-alanine export: OY17_01520; D-alanine transfer protein: OY17_01530; D-alanine--poly(phosphoribitol) ligase subunit 2: OY17_01525.
D-Alanine + beta-O-GlcNAcylated WTA => (Ala)1 (GlcNAc)2 (Gro)2 (ManNAc)1 (Rib-ol)1 (*)1 (P)3 (PP-Und)1. ATP + D-Alanine + beta-O-GlcNAcylated WTA <=> AMP + Diphosphate + G13177 (R12873, EC 6.1.1.13). Catalysed by D-alanine--poly(phosphoribitol) ligase subunit 1: OY17_01515; membrane protein involved in D-alanine export: OY17_01520; D-alanine transfer protein: OY17_01530; D-alanine--poly(phosphoribitol) ligase subunit 2: OY17_01525.
D-Alanine + (GlcNAc)2 (Gro)2 (ManNAc)1 (Rib-ol)1 (*)1 (P)3 (PP-Und)1 => (Ala)1 (GlcNAc)2 (Gro)2 (ManNAc)1 (Rib-ol)1 (*)1 (P)3 (PP-Und)1. ATP + D-Alanine + G13178 <=> AMP + Diphosphate + G13179 (R12875, EC 6.1.1.13). Catalysed by D-alanine--poly(phosphoribitol) ligase subunit 1: OY17_01515; membrane protein involved in D-alanine export: OY17_01520; D-alanine transfer protein: OY17_01530; D-alanine--poly(phosphoribitol) ligase subunit 2: OY17_01525.
UDP-D-glucose + 1,2-Diacyl-sn-glycerol => beta-Glc-DAG. UDP-D-glucose + 1,2-Diacyl-sn-glycerol <=> UDP + beta-Glc-DAG (R12898, EC 2.4.1.315). Catalysed by processive 1,2-diacylglycerol beta-glucosyltransferase: OY17_13065.
UDP-D-glucose + beta-Glc-DAG => Glc2-DAG. UDP-D-glucose + beta-Glc-DAG <=> UDP + Glc2-DAG (R12899, EC 2.4.1.315). Catalysed by processive 1,2-diacylglycerol beta-glucosyltransferase: OY17_13065.
Phosphatidylglycerol + Glc2-DAG => GroP-Glc2DAG. Phosphatidylglycerol + Glc2-DAG <=> 1,2-Diacyl-sn-glycerol + GroP-Glc2DAG (R12900, EC 2.7.8.20). Catalysed by lipoteichoic acid synthase: OY17_06380, OY17_06590, OY17_18560.
Phosphatidylglycerol + GroP-Glc2DAG => Polyglycerolphosphate lipoteichoic acid. n Phosphatidylglycerol + GroP-Glc2DAG <=> n 1,2-Diacyl-sn-glycerol + Polyglycerolphosphate lipoteichoic acid (R12901). Catalysed by lipoteichoic acid synthase: OY17_06380, OY17_06590, OY17_18560.
Phosphatidylglycerol + GroP-Gal-Glc-DAG => Polyglycerolphosphate lipoteichoic acid. n Phosphatidylglycerol + GroP-Gal-Glc-DAG <=> n 1,2-Diacyl-sn-glycerol + Polyglycerolphosphate lipoteichoic acid (R12813). Catalysed by lipoteichoic acid synthase: OY17_06380, OY17_06590, OY17_18560.

Other genes on the map
OY17_00080: trascriptional regulator [K01005; EC 2.7.8.-]
OY17_00165: LytR family transcriptional regulator [K01005; EC 2.7.8.-]
OY17_19675: LytR family transcriptional regulator [K01005; EC 2.7.8.-]
